ecoli_k12 (kshitijtandon/fisabio-gapseq-workshop): 6-hydroxymethyl-dihydropterin diphosphate biosynthesis I
Organism: an organism or community that the file does not name
8 reactions and 3 genes.

1. GTP 7,8-8,9-dihydrolase, EC 3.5.4.16
   H2O + GTP => 2 H+ + Formate + 7,8-Dihydroneopterin 3'-triphosphate  (cytosol)
   Genes: NP_416658.1
   KEGG R00424; MetaNetX MNXR100453

2. formamidopyrimidine nucleoside triphosphate amidohydrolase, EC 3.5.4.16
   H2O + Formamidopyrimidine nucleoside triphosphate <=> H+ + Formate + 2,5-Diaminopyrimidine nucleoside triphosphate  (cytosol)
   Genes: NP_416658.1
   MetaNetX MNXR105382

3. 2,5-Diaminopyrimidine nucleoside triphosphate mutase, EC 3.5.4.16
   2,5-Diaminopyrimidine nucleoside triphosphate <=> 2,5-Diamino-6-(5'-triphosphoryl-3',4'-trihydroxy-2'-oxopentyl)- amino-4-oxopyrimidine  (cytosol)
   Genes: NP_416658.1
   KEGG R05048; MetaNetX MNXR105383

4. 2-Amino-4-hydroxy-6-(erythro-1,2,3-trihydroxypropyl) dihydropteridine triphosphate hydrolase, EC 3.5.4.16
   2,5-Diamino-6-(5'-triphosphoryl-3',4'-trihydroxy-2'-oxopentyl)- amino-4-oxopyrimidine => H2O + 7,8-Dihydroneopterin 3'-triphosphate  (cytosol)
   Genes: NP_416658.1
   KEGG R04639; MetaNetX MNXR105370

5. GTP 8,9-hydrolase, EC 3.5.4.16
   H2O + GTP => H+ + Formamidopyrimidine nucleoside triphosphate  (cytosol)
   Genes: NP_416658.1
   MetaNetX MNXR105308

6. 2-amino-4-hydroxy-6-(D-erythro-1,2,3-trihydroxypropyl)-7,8-dihydropteridine glycolaldehyde-lyase, EC 4.1.2.25
   Dihydroneopterin => Glycolaldehyde + 6-hydroxymethyl dihydropterin  (cytosol)
   Genes: NP_417530.2
   MetaNetX MNXR97415

7. ATP:2-amino-4-hydroxy-6-hydroxymethyl-7,8-dihydropteridine 6'-pyrophosphotransferase, EC 2.7.6.3
   ATP + 6-hydroxymethyl dihydropterin => H+ + AMP + 2-Amino-4-hydroxy-6-hydroxymethyl-7-8-dihydropteridinediphosphate  (cytosol)
   Genes: NP_414684.1
   KEGG R03503; MetaNetX MNXR100694

8. 2-amino-4-hydroxy-6-hydroxymethyldihydropteridine diphosphokinase, EC 2.7.6.3
   ATP + 2-amino-6-[1-hydroxyethyl]-7-methyl-7,8-dihydropterin => 2 H+ + AMP + [1-(2-amino-7-methyl-4-oxo-7,8-dihydro-3H-pteridin-6-yl)]ethyl diphosphate  (cytosol)
   Genes: NP_414684.1